beta-Alanine metabolism in an organism or community that the file does not name
Subsystem of Rm1021_BL225C (diCenzo-GC/S_meliloti_pSymA_swapping), a genome-scale metabolic model of an organism or community that the file does not name. It holds 4 reactions and 6 genes.
The model file names no subsystems; reactions are grouped by the subsystem or pathway that their identifiers have in BiGG, VMH, KEGG or MetaCyc, so a group may be only a fragment of its pathway.

1. Malonyl-CoA carboxy-lyase (rxn00174), EC 4.1.1.9
   H+ + Malonyl-CoA <-> CO2 + Acetyl-CoA  (cytoplasm)
   Genes: Annotated_BL225C.CDS.11017 or False

2. 3-Oxopropanoate:NAD+ oxidoreductase (decarboxylating, (rxn00501_c0), EC 1.2.1.18, 1.2.1.27
   CoA + NAD + 3-Oxopropanoate <-> NADH + CO2 + Acetyl-CoA  (cytoplasm)
   Genes: smc00781 or (smc00781)

3. L-Alanine:3-oxopropanoate aminotransferase (rxn00656_c0), EC 2.6.1.18
   L-Alanine + 3-Oxopropanoate <-> Pyruvate + beta-Alanine  (cytoplasm)
   Genes: (smc04388 or smc01534) or ((smc04388 or smc01534))

4. Pantoate beta alanine ligase AMP forming (rxn01791_c0), EC 6.3.2.1
   ATP + beta-Alanine + Pantoate -> PAN + PPi + AMP  (cytoplasm)
   Genes: smc01880 or (smc01880)